tetrahydrofolate biosynthesis II in an organism or community that the file does not name
Subsystem of GCA_001077535.2 (dienerlab/2026_strain_course), a genome-scale metabolic model of an organism or community that the file does not name. It holds 4 reactions and 2 genes.

1. 10-Formyltetrahydrofolate:L-glutamate ligase (ADP-forming) (rxn01210_c0), EC 6.3.2.12
   ATP + L-Glutamate + 10-Formyltetrahydrofolate => Phosphate + H+ + ADP + 10-Formyl-THF-L-glutamate  (cytosol)
   Genes: CP011968_1_3181

2. 2-amino-4-hydroxy-6-hydroxymethyl-7,8-dihydropteridine:4-aminobenzoate 2-amino-4-hydroxydihydropteridine-6-methenyltransferase (rxn02200_c0), EC 2.5.1.15
   ABEE + 6-hydroxymethyl dihydropterin => H2O + Dihydropteroate  (cytosol)
   Genes: CP011968_1_1389

3. 7,8-dihydropteroate:L-glutamate ligase (ADP-forming) (rxn01603_c0), EC 6.3.2.12
   ATP + L-Glutamate + Dihydropteroate => Phosphate + H+ + ADP + Dihydrofolate  (cytosol)
   Genes: CP011968_1_3181

4. 2-amino-4-hydroxy-6-hydroxymethyl-7,8-dihydropteridine-diphosphate:4-aminobenzoate 2-amino-4-hydroxydihydropteridine-6-methenyltransferase (rxn02201_c0), EC 2.5.1.15
   ABEE + 2-Amino-4-hydroxy-6-hydroxymethyl-7-8-dihydropteridinediphosphate => PPi + H+ + Dihydropteroate  (cytosol)
   Genes: CP011968_1_1389